One subsystem of KBase model GCF_000565175.1, a genome-scale metabolic model of Spiroplasma culicicola AES-1: 5 reactions and 1 gene.
The model file names no subsystems; reactions are grouped by the subsystem or pathway that their identifiers have in BiGG, VMH, KEGG or MetaCyc, so a group may be only a fragment of its pathway.

1. ATP:D-glucose 6-phosphotransferase, EC 2.7.1.1, 2.7.1.2
   ATP + D-Glucose <=> ADP + H+ + D-glucose-6-phosphate  (cytosol)
   Genes: SCULI_RS02355

2. dTTP:alpha-D-glucose-1-phosphate thymidylyltransferase, EC 2.7.7.24
   Glucose-1-phosphate + TTP => PPi + dTDPglucose  (cytosol)

3. dTDPglucose 4,6-hydro-lyase, EC 4.2.1.46
   dTDPglucose => H2O + dTDP-4-oxo-6-deoxy-D-glucose  (cytosol)

4. dTDP-4-dehydro-6-deoxy-D-glucose 3,5-epimerase, EC 5.1.3.13
   dTDP-4-oxo-6-deoxy-D-glucose => dTDP-4-oxo-L-rhamnose  (cytosol)

5. dTDP-6-deoxy-L-mannose:NADP+ 4-oxidoreductase, EC 1.1.1.133
   NADPH + H+ + dTDP-4-oxo-L-rhamnose => NADP + dTDP-rhamnose  (cytosol)

Subsystem: Streptomycin biosynthesis